Path2Models BMID000000142527: One carbon pool by folate
Organism: Helicobacter pylori Shi169
9 reactions and 5 genes.
The model assigns no subsystems; reactions are grouped by the KEGG pathway of their KEGG reaction, so a group may be only a fragment of its pathway. Arrows are two-way because the pipeline did not curate directions.

1. 5,10-methylenetetrahydrofolate,NADPH:dUMP C-methyltransferase (MNXR16754_i), EC 2.1.1.148
   H(+) + (6R)-5,10-methylenetetrahydrofolate + dUMP + NADPH <-> dTMP + NADP(+) + (6S)-5,6,7,8-tetrahydrofolate  (intracellular)
   Genes: HPSH169_07545
   KEGG R06613

2. 5,10-methylenetetrahydrofolate:NADP+ oxidoreductase (MNXR3642_i), EC 1.5.1.5
   (6R)-5,10-methylenetetrahydrofolate + NADP(+) <-> (6R)-5,10-methenyltetrahydrofolate + NADPH  (intracellular)
   Genes: HPSH169_02970
   KEGG R01220

3. 5,10-Methenyltetrahydrofolate 5-hydrolase (decyclizing) (MNXR3641_i), EC 3.5.4.9, 6.3.4.3
   H2O + (6R)-5,10-methenyltetrahydrofolate <-> H(+) + 10-formyltetrahydrofolate(2-)  (intracellular)
   Genes: HPSH169_02970
   KEGG R01655

4. 10-Formyltetrahydrofolate amidohydrolase (MNXR2317_i), EC 3.5.1.10
   H2O + 10-formyltetrahydrofolate(2-) <-> H(+) + formate + (6S)-5,6,7,8-tetrahydrofolate  (intracellular)
   Genes: HPSH169_07030
   KEGG R00944

5. 5,10-Methylenetetrahydrofolate:glycine hydroxymethyltransferase (MNXR2619_i), EC 2.1.2.1
   (6R)-5,10-methylenetetrahydrofolate + H2O + glycine <-> L-serine + (6S)-5,6,7,8-tetrahydrofolate  (intracellular)
   Genes: HPSH169_00895
   KEGG R00945

6. 10-Formyltetrahydrofolate:L-methionyl-tRNA N-formyltransferase (MNXR55425_i), EC 2.1.2.9
   (6S)-5,6,7,8-tetrahydrofolate + N-formylmethionyl-tRNA(fMet) <-> 10-formyltetrahydrofolate(2-) + Met-tRNA(Met)  (intracellular)
   Genes: HPSH169_05640
   KEGG R03940

7. 5,10-Methylenetetrahydrofolate:D-alanine 2-hydroxymethyltransferase (MNXR14750_i), EC 2.1.2.7
   D-alanine zwitterion + (6R)-5,10-methylenetetrahydrofolate + H2O <-> 2-methylserine zwitterion + (6S)-5,6,7,8-tetrahydrofolate  (intracellular)
   Genes: HPSH169_00895
   KEGG R01225

8. S-aminomethyldihydrolipoylprotein:(6S)-tetrahydrofolate aminomethyltransferase (ammonia-forming) (MNXR55550_i), EC 2.1.2.10
   NH4(+) + dihydrolipoylprotein + (6R)-5,10-methylenetetrahydrofolate <-> (6S)-5,6,7,8-tetrahydrofolate + S(8)-aminomethyldihydrolipoylprotein  (intracellular)
   Genes: HPSH169_00895
   KEGG R04125

9. 5,10-methylenetetrahydrofolate:NAD+ oxidoreductase (MNXR3643_i), EC 1.5.1.15, 1.5.1.5
   (6R)-5,10-methylenetetrahydrofolate + NAD(+) <-> NADH(2-) + (6R)-5,10-methenyltetrahydrofolate  (intracellular)
   Genes: HPSH169_02970
   KEGG R01218